One subsystem of MegaModel for ASV00410 from 2 GCFs (ModelSEED/ProjectNotebooks), a genome-scale metabolic model of an organism or community that the file does not name: 3 reactions and 3 genes.
The model file names no subsystems; reactions are grouped by the subsystem or pathway that their identifiers have in BiGG, VMH, KEGG or MetaCyc, so a group may be only a fragment of its pathway.

1. aspartate-semialdehyde dehydrogenase, EC 1.2.1.11
   L-Aspartate 4-semialdehyde + NADP+ + phosphate <=> 4-Phospho-L-aspartate + H+ + NADPH  (cytosol)
   Genes: 1127131.3.839_2.peg
   MetaNetX MNXR832

2. diaminopimelate decarboxylase, EC 4.1.1.20
   meso-2,6-Diaminoheptanedioate + H+ => CO2 + L-lysine  (cytosol)
   Genes: 1127131.3.763_21.peg
   MetaNetX MNXR1430

3. homoserine kinase, EC 2.7.1.39
   L-homoserine + ATP => O-phosphonato-L-homoserine(2-) + ADP + H+  (cytosol)
   Genes: 1127131.3.850_6.peg
   Rhea 13988; KEGG R01771; MetaNetX MNXR100737

Genes: 1127131.3.839_2.peg, 1127131.3.763_21.peg, 1127131.3.850_6.peg

Subsystem: Threonine and Lysine Metabolism